SRR9205558.asm1 (Gibbons-Lab/2021_microbiome_course_data): Alanine and Aspartate Metabolism
Organism: an organism or community that the file does not name
9 reactions and 14 genes.
The model file names no subsystems; reactions are grouped by the subsystem or pathway that their identifiers have in BiGG, VMH, KEGG or MetaCyc, so a group may be only a fragment of its pathway.

reaction | equation | compartment | EC | gene rule | PMID
ALAR: Alanine racemase | L-Alanine ⇌ D-Alanine | cytosol | 5.1.1.1 | k141_115_71 or k141_43_38 | -
ALATA_L: L-alanine transaminase | 2-Oxoglutarate + L-Alanine ⇌ L-Glutamate + Pyruvate | cytosol | 2.6.1.2 | k141_116_365 or k141_74_6 or k141_87_10 | -
ASPTA: Aspartate transaminase | 2-Oxoglutarate + L-Aspartate ⇌ L-Glutamate + Oxaloacetate | cytosol | 2.6.1.1 | k141_116_365 or k141_20_343 or k141_74_6 or k141_87_10 | -
ASNNpp: L-asparaginase | L-Asparagine + H2O → L-Aspartate + Ammonium | periplasm | 3.5.1.1, 3.5.1.38, 3.5.5.4 | k141_20_80 or k141_27_102 | -
ASNN: L-asparaginase | L-Asparagine + H2O → L-Aspartate + Ammonium | cytosol | 3.5.1.1, 3.5.1.38, 3.5.5.4 | k141_20_80 or k141_27_102 or k141_39_78 or k141_84_5 | -
ASNS1: Asparagine synthase (glutamine-hydrolysing) | L-Aspartate + ATP + L-Glutamine + H2O → AMP + L-Asparagine + L-Glutamate + H+ + Diphosphate | cytosol | 6.3.5.4 | k141_20_108 or k141_39_78 | -
ASNS2: Asparagine synthetase | L-Aspartate + ATP + Ammonium → AMP + L-Asparagine + H+ + Diphosphate | cytosol | 6.3.1.1, 6.3.5.4 | k141_20_108 or k141_27_102 or k141_84_196 | -
ASPO1: L-aspartate oxidase | L-Aspartate + H2O + O2 → Hydrogen peroxide + Ammonium + Oxaloacetate | cytosol | 1.4.3.16, 1.4.3.2 | k141_108_200 | -
ASPT: L-aspartase | L-Aspartate → Fumarate + Ammonium | cytosol | 4.3.1.1 | k141_27_104 | -

Genes: k141_115_71, k141_43_38, k141_116_365, k141_74_6, k141_87_10, k141_20_80, k141_27_102, k141_39_78, k141_84_5, k141_20_108, k141_84_196, k141_108_200, k141_27_104, k141_20_343